testTissueModel (opencobra/cobratoolbox): Transport, Endoplasmic Reticular
Organism: Homo sapiens
94 reactions and 4 genes.

1. 11-deoxycortisol intracellular transport
   11-Deoxycortisol [cytosol] ⇌ 11-Deoxycortisol [endoplasmic reticulum]
   Note: unknown mechanism
NJ

2. 11-deoxycorticosterone intracellular transport
   11-Deoxycorticosterone [cytosol] ⇌ 11-Deoxycorticosterone [endoplasmic reticulum]
   Note: unknown mechanism
NJ

3. glucuronidated compound transport
   5alpha-Dihydrotestosterone glucuronide [cytosol] ⇌ 5alpha-Dihydrotestosterone glucuronide [endoplasmic reticulum]
   Note: unknown mechanism, however glucuronidated metabolites need to get out of the cell
NJ

4. 5 alpha dihydrotesterone intracellular transport
   5alpha-Dihydrotestosterone [endoplasmic reticulum] ⇌ 5alpha-Dihydrotestosterone [cytosol]
   Evidence: PMID 12770731
   Note: specific mechanism not known, proton dependence for trans-mit transport has been suggested, however directionality and stoichiometry has not yet been elucidated. see PMID: 12770731 and others
NJ

5. hydroxylated testosterone transport
   6 beta hydroxy testosterone [cytosol] ⇌ 6 beta hydroxy testosterone [endoplasmic reticulum]
   Note: unknown mechanism, inactivated testosterone transport to get out of cell
NJ

6. cholesterol precursor intracellular transport
   7-Dehydrocholesterol [endoplasmic reticulum] ⇌ 7-Dehydrocholesterol [cytosol]
   Evidence: PMID 12770731
   Note: specific mechanism not known, proton dependence for trans-mit transport has been suggested, however directionality and stoichiometry has not yet been elucidated. see PMID: 12770731 and others
NJ

7. acetyl-coa transport
   Acetyl-CoA [cytosol] ⇌ Acetyl-CoA [endoplasmic reticulum]
   Genes: SLC33A1
   Evidence: PMID 12739170
   Note: transport between cytosol and Golgi/ER
presumed presumed facilitated transport, but unknown co-substrates, see PMID: 12739170, Hirabayashi et al
NJ
changed name from ACCOArt to ACCOAtr for consistency - NCD

8. glucuronidated compound transport
   Etiocholan-3alpha-ol-17-one 3-glucuronide [cytosol] ⇌ Etiocholan-3alpha-ol-17-one 3-glucuronide [endoplasmic reticulum]
   Note: unknown mechanism, however glucuronidated metabolites need to get out of the cell
NJ

9. S-Adenosyl-L-homocysteine intracellular diffusion
   S-Adenosyl-L-homocysteine [cytosol] ⇌ S-Adenosyl-L-homocysteine [endoplasmic reticulum]

10. S-Adenosyl-L-methionine intracellular diffusion
   S-Adenosyl-L-methionine [cytosol] ⇌ S-Adenosyl-L-methionine [endoplasmic reticulum]

11. AMP transporter, endoplasmic reticulum
   AMP [cytosol] ⇌ AMP [endoplasmic reticulum]

12. androsterone intracellular transport
   Androsterone [endoplasmic reticulum] ⇌ Androsterone [cytosol]
   Evidence: PMID 12770731
   Note: specific mechanism not known, proton dependence for trans-mit transport has been suggested, however directionality and stoichiometry has not yet been elucidated. see PMID: 12770731 and others
NJ

13. intracellular transport
   arachidonic acid [cytosol] ⇌ arachidonic acid [endoplasmic reticulum]
   Note: unknown mechanism, presumed diffusion
NJ

14. ADP/ATP transporter, endoplasmic reticulum, EC 2.7.4.6
   ADP [endoplasmic reticulum] + ATP [cytosol] ⇌ ADP [cytosol] + ATP [endoplasmic reticulum]

15. AMP/ATP transporter, endoplasmic reticulum
   AMP [endoplasmic reticulum] + ATP [cytosol] ⇌ AMP [cytosol] + ATP [endoplasmic reticulum]

16. glucuronidated compound transport
   Bilirubin beta-diglucuronide [cytosol] ⇌ Bilirubin beta-diglucuronide [endoplasmic reticulum]
   Note: unknown mechanism, however glucuronidated metabolites need to get out of the cell
NJ

17. glucuronidated compound transport
   Bilirubin monoglucuronide [cytosol] ⇌ Bilirubin monoglucuronide [endoplasmic reticulum]
   Note: unknown mechanism, however glucuronidated metabolites need to get out of the cell
NJ

18. lipid, flip-flop intracellular transport
   Bilirubin [cytosol] ⇌ Bilirubin [endoplasmic reticulum]
   Evidence: PMID 12840657
   Note: cholesterol precursor, transport by "diffusion" -> actually beleived to be flip-flop mechanism (PMID: 12840657). 
NJ

19. Benzene transporter, endoplasmic reticulum
   Benzoate [cytosol] ⇌ Benzoate [endoplasmic reticulum]

20. carbamoyl phosphate transport, endoplasmic reticulum
   Carbamoyl phosphate [cytosol] + Phosphate [cytosol] + Diphosphate [cytosol] ⇌ Carbamoyl phosphate [endoplasmic reticulum] + Phosphate [endoplasmic reticulum] + Diphosphate [endoplasmic reticulum]

21. ceramide transport protein
   ceramide (homo sapiens) [cytosol] ⇌ ceramide (homo sapiens) [endoplasmic reticulum]
   Genes: CERT1
   Note: non-vesicular intracellular transport of ceramide

22. ceramide transport protein
   glucocerebroside (homo sapiens) [cytosol] ⇌ glucocerebroside (homo sapiens) [endoplasmic reticulum]
   Genes: CERT1
   Note: non-vesicular intracellular transport of glucocerebroside

23. choline intracellular transport
   Choline [endoplasmic reticulum] ⇌ Choline [cytosol]
   Note: unknown mechanism
NJ

24. CO2 endoplasmic reticular transport via diffusion
   CO2 [cytosol] ⇌ CO2 [endoplasmic reticulum]

25. COA transporter, endoplasmic reticulum
   Coenzyme A [cytosol] ⇌ Coenzyme A [endoplasmic reticulum]

26. cortisol intracellular transport
   Cortisol [cytosol] ⇌ Cortisol [endoplasmic reticulum]
   Note: unknown mechanism
NJ

27. corticosterone intracellular transport
   Corticosterone [cytosol] ⇌ Corticosterone [endoplasmic reticulum]
   Note: unknown mechanism
NJ

28. diacylglycerol ER export
   diacylglycerol (homo sapiens) [endoplasmic reticulum] → diacylglycerol (homo sapiens) [cytosol]

29. xenobiotic transport
   hydroxylated ebastine [endoplasmic reticulum] ⇌ hydroxylated ebastine [cytosol]
   Note: unknown mechanism, related cyp P450 metabolism reactions
NJ

30. xenobiotic transport
   Ebastine c [endoplasmic reticulum] ⇌ Ebastine c [cytosol]
   Note: unknown mechanism, related cyp P450 metabolism reactions
NJ

31. glucuronidated compound transport
   estradiol glucuronide [cytosol] ⇌ estradiol glucuronide [endoplasmic reticulum]
   Note: unknown mechanism, however glucuronidated metabolites need to get out of the cell
NJ

32. estradiol intracellular transport
   Estradiol [endoplasmic reticulum] ⇌ Estradiol [cytosol]
   Evidence: PMID 12770731
   Note: specific mechanism not known, proton dependence for trans-mit transport has been suggested, however directionality and stoichiometry has not yet been elucidated. see PMID: 12770731 and others
NJ

33. glucuronidated compound transport
   16-Glucuronide-estriol [cytosol] ⇌ 16-Glucuronide-estriol [endoplasmic reticulum]
   Note: unknown mechanism, however glucuronidated metabolites need to get out of the cell
NJ

34. estriol intracellular transport
   Estriol c [endoplasmic reticulum] ⇌ Estriol c [cytosol]
   Evidence: PMID 12770731
   Note: specific mechanism not known, proton dependence for trans-mit transport has been suggested, however directionality and stoichiometry has not yet been elucidated. see PMID: 12770731 and others
NJ

35. glucuronidated compound transport
   estrone glucuronide [cytosol] ⇌ estrone glucuronide [endoplasmic reticulum]
   Note: unknown mechanism, however glucuronidated metabolites need to get out of the cell
NJ

36. estrone intracellular transport
   Estrone [endoplasmic reticulum] ⇌ Estrone [cytosol]
   Evidence: PMID 12770731
   Note: specific mechanism not known, proton dependence for trans-mit transport has been suggested, however directionality and stoichiometry has not yet been elucidated. see PMID: 12770731 and others
NJ

37. FADH2 transporter, endoplasmic reticulum
   Flavin adenine dinucleotide reduced [cytosol] → Flavin adenine dinucleotide reduced [endoplasmic reticulum]
   Note: diffusion - but unidirectional uptake into ER (to avoid loops w/ NAD/NADP)
NJ

38. FAD transporter, endoplasmic reticulum
   Flavin adenine dinucleotide oxidized [endoplasmic reticulum] → Flavin adenine dinucleotide oxidized [cytosol]
   Note: diffusion - but unidirectional output from ER (to avoid loops w/ NAD/NADP)
NJ

39. FOR transporter, endoplasmic reticulum
   Formate [cytosol] ⇌ Formate [endoplasmic reticulum]

40. glucose 6-phosphate endoplasmic reticular transport via diffusion
   D-Glucose 6-phosphate [cytosol] ⇌ D-Glucose 6-phosphate [endoplasmic reticulum]
   Genes: SLC37A4

41. glucosaminyl-acylphosphatidylinositol ER flippase
   glucosaminyl-acylphosphatidylinositol [cytosol] → glucosaminyl-acylphosphatidylinositol [endoplasmic reticulum]

42. D-glucurono-6,3-lactone transport, endoplasmic reticulum
   D-glucurono-6,3-lactone [cytosol] ⇌ D-glucurono-6,3-lactone [endoplasmic reticulum]

43. glucuronate endoplasmic reticular transport
   D-Glucuronate [cytosol] → D-Glucuronate [endoplasmic reticulum]

44. glucose transport, endoplasmic reticulum
   D-Glucose [cytosol] ⇌ D-Glucose [endoplasmic reticulum]

45. intracellular transport
   L-Glutamate [cytosol] ⇌ L-Glutamate [endoplasmic reticulum]
   Note: unknown mechanism, needed to transport glu-L out of ER in conversion of leuktrC4-> leuktrD4
NJ

46. glutathione transport via diffusion
   Reduced glutathione [cytosol] ⇌ Reduced glutathione [endoplasmic reticulum]
   Note: unknown mechanism -
NJ

47. gulonolactone endoplasmic reticular transport
   L-Gulono-1,4-lactone [cytosol] → L-Gulono-1,4-lactone [endoplasmic reticulum]

48. L-gulonate endoplasmic reticular export
   L-Gulonate [endoplasmic reticulum] → L-Gulonate [cytosol]

49. H2O endoplasmic reticulum transport
   H2O [cytosol] ⇌ H2O [endoplasmic reticulum]

50. palmitate ER export
   Hexadecanoate (n-C16:0) [endoplasmic reticulum] → Hexadecanoate (n-C16:0) [cytosol]

51. hydroxylated estrogen derivative transport
   4,17 dihydroxy estradiol [cytosol] ⇌ 4,17 dihydroxy estradiol [endoplasmic reticulum]
   Note: unknown mechanism, hydroxylated (inactivated) estrogen derivative needs to be transported out of the cell
NJ

52. H transporter, endoplasmic reticulum
   H+ [cytosol] ⇌ H+ [endoplasmic reticulum]

53. leukotriene intracellular transport
   Leukotriene A4 [cytosol] ⇌ Leukotriene A4 [endoplasmic reticulum]
   Note: unknown mechanism, presumed diffusion
NJ

54. leukotriene intracellular transport
   Leukotriene B4 [cytosol] ⇌ Leukotriene B4 [endoplasmic reticulum]
   Note: unknown mechanism, presumed diffusion
NJ

55. leukotriene intracellular transport
   Leukotriene D4 [cytosol] ⇌ Leukotriene D4 [endoplasmic reticulum]
   Note: unknown mechanism, presumed diffusion
NJ

56. mannose efflux from endoplasmic reticulum
   D-Mannose [endoplasmic reticulum] → D-Mannose [cytosol]

57. Methanol transporter, endoplasmic reticulum
   Methanol [cytosol] ⇌ Methanol [endoplasmic reticulum]

58. NADH transporter, endoplasmic reticulum
   Nicotinamide adenine dinucleotide - reduced [cytosol] → Nicotinamide adenine dinucleotide - reduced [endoplasmic reticulum]
   Note: diffusion - but unidirectional uptake into ER (to avoid loops w/ NAD/NADP)
NJ

59. NADPH transporter, endoplasmic reticulum
   Nicotinamide adenine dinucleotide phosphate - reduced [cytosol] → Nicotinamide adenine dinucleotide phosphate - reduced [endoplasmic reticulum]
   Note: diffusion - but unidirectional uptake into ER (to avoid loops w/ NAD/NADP)
NJ

60. NADP transporter, endoplasmic reticulum
   Nicotinamide adenine dinucleotide phosphate [endoplasmic reticulum] → Nicotinamide adenine dinucleotide phosphate [cytosol]
   Note: diffusion - but unidirectional output from ER (to avoid loops w/ NAD/NADP)
NJ

61. NAD transporter, endoplasmic reticulum
   Nicotinamide adenine dinucleotide [endoplasmic reticulum] → Nicotinamide adenine dinucleotide [cytosol]
   Note: diffusion - but unidirectional output from ER (to avoid loops w/ NAD/NADP)
NJ

62. O2  transport, endoplasmic reticulum
   O2 [cytosol] ⇌ O2 [endoplasmic reticulum]

63. phosphatidate scramblase
   phosphatidic acid (homo sapiens) [cytosol] ⇌ phosphatidic acid (homo sapiens) [endoplasmic reticulum]
   Evidence: PMID 10856717
   Note: for assumed reversible, non-energy dep scramblase mechanism (PMID: 10856717).
NJ

64. phosphatidylcholine scramblase
   Phosphatidylcholine (homo sapiens) [cytosol] ⇌ Phosphatidylcholine (homo sapiens) [endoplasmic reticulum]
   Evidence: PMID 10856717
   Note: for assumed reversible, non-energy dep scramblase mechanism (PMID: 10856717).
NJ

65. phosphatidylethanolamine scramblase
   phosphatidylethanolamine (homo sapiens) [cytosol] ⇌ phosphatidylethanolamine (homo sapiens) [endoplasmic reticulum]
   Evidence: PMID 10856717
   Note: NCD
for assumed reversible, non-energy dep scramblase mechanism (PMID: 10856717).
NJ

66. phosphate transport, endoplasmic reticulum
   Phosphate [endoplasmic reticulum] ⇌ Phosphate [cytosol]
   Genes: SLC37A4

67. Diphosphate transporter, endoplasmic reticulum
   Diphosphate [cytosol] ⇌ Diphosphate [endoplasmic reticulum]

68. pregnenolone intracellular transport
   Pregnenolone [cytosol] ⇌ Pregnenolone [endoplasmic reticulum]
   Note: unknown mechanism
NJ

69. phosphatidylserine scramblase
   phosphatidylserine (homo sapiens) [cytosol] ⇌ phosphatidylserine (homo sapiens) [endoplasmic reticulum]
   Evidence: PMID 10856717
   Note: for assumed reversible, non-energy dep scramblase mechanism (PMID: 10856717).
NJ

70. retinoyl glucuronide efflux (13-cis) from ER
   13-cis-retinoyl glucuronide [endoplasmic reticulum] → 13-cis-retinoyl glucuronide [cytosol]

71. retinoyl glucuronide efflux (13-cis)
   13-cis-retinoyl glucuronide [cytosol] → 13-cis-retinoyl glucuronide [extracellular space]

72. retinoyl glucuronide efflux from ER
   retinoyl glucuronide [endoplasmic reticulum] → retinoyl glucuronide [cytosol]

73. retinoic acid transport in ER
   Retinoate [cytosol] → Retinoate [endoplasmic reticulum]

74. retinoic acid transport in ER (13-cis)
   13-cis-retinoate [cytosol] → 13-cis-retinoate [endoplasmic reticulum]

75. sph1p intracellular transport
   Sphinganine 1-phosphate [cytosol] ⇌ Sphinganine 1-phosphate [endoplasmic reticulum]
   Evidence: PMID 15585321
   Note: unknown mechanism for transport, may be vesicular/caveolar/other ... intracellular transport and extracellular export mechanisms must exist - see for example: PMID: 15585321
NJ

76. sphinganine intracellular transport
   Sphinganine [endoplasmic reticulum] ⇌ Sphinganine [cytosol]
   Note: unknown mechanism - reflects interaction between different stages of endosomes and cytoplasm
NJ

77. sphingosine intracellular transport
   Sphingosine [cytosol] ⇌ Sphingosine [endoplasmic reticulum]
   Note: unknown mechanism, however sphingosine manages to get in different compartments of cells. NOT presumed to be flip-flop.
NJ

78. sphingosine-1-phosphate transport
   Sphingosine 1-phosphate [cytosol] ⇌ Sphingosine 1-phosphate [endoplasmic reticulum]
   Evidence: PMID 10751414, 15585321
   Note: unknown mechanism, however sphs1p is known to have intracellular and extracellular activity and signal transduction functions (PMID: 10751414 or PMID: 15585321).
NJ

79. trimethyl-L-lysine transport (ER to cytosol)
   N6,N6,N6-Trimethyl-L-lysine [endoplasmic reticulum] → N6,N6,N6-Trimethyl-L-lysine [cytosol]

80. glucuronidated compound transport
   testosterone glucuronide [cytosol] ⇌ testosterone glucuronide [endoplasmic reticulum]
   Note: unknown mechanism, however glucuronidated metabolites need to get out of the cell
NJ

81. testosterone intracellular transport
   Testosterone [endoplasmic reticulum] ⇌ Testosterone [cytosol]
   Evidence: PMID 12770731
   Note: specific mechanism not known, proton dependence for trans-mit transport has been suggested, however directionality and stoichiometry has not yet been elucidated. see PMID: 12770731 and others
NJ

82. thromboxane A2 intracellular transport
   Thromboxane A2 [cytosol] ⇌ Thromboxane A2 [endoplasmic reticulum]
   Note: unknown mechanism for transport - known to be secreted from cells - unknown mechanism or pathway, TXA2tr -> TXA2te to get to EC space
NJ

83. lipid, flip-flop intracellular transport
   3alpha,7alpha-Dihydroxy-5beta-cholestane [cytosol] ⇌ 3alpha,7alpha-Dihydroxy-5beta-cholestane [endoplasmic reticulum]
   Evidence: PMID 12840657
   Note: cholesterol precursor, transport by "diffusion" -> actually beleived to be flip-flop mechanism (PMID: 12840657). 
NJ

84. lipid, flip-flop intracellular transport
   7alpha-Hydroxycholest-4-en-3-one [cytosol] ⇌ 7alpha-Hydroxycholest-4-en-3-one [endoplasmic reticulum]
   Evidence: PMID 12840657
   Note: cholesterol precursor, transport by "diffusion" -> actually beleived to be flip-flop mechanism (PMID: 12840657). 
NJ

85. lipid, flip-flop intracellular transport
   7alpha,12alpha-Dihydroxycholest-4-en-3-one [cytosol] ⇌ 7alpha,12alpha-Dihydroxycholest-4-en-3-one [endoplasmic reticulum]
   Evidence: PMID 12840657
   Note: cholesterol precursor, transport by "diffusion" -> actually beleived to be flip-flop mechanism (PMID: 12840657). 
NJ

86. lipid, flip-flop intracellular transport
   7alpha,12alpha-Dihydroxycholest-4-en-3-one [mitochondrion] ⇌ 7alpha,12alpha-Dihydroxycholest-4-en-3-one [endoplasmic reticulum]
   Evidence: PMID 12840657
   Note: cholesterol precursor, transport by "diffusion" -> actually beleived to be flip-flop mechanism (PMID: 12840657). 
NJ

87. 24 trihydroxy cholesterol transport
   7-alpha,24(S)-Dihydroxycholesterol [endoplasmic reticulum] ⇌ 7-alpha,24(S)-Dihydroxycholesterol [cytosol]
   Note: unknown mechanism
NJ

88. 25 trihydroxy cholesterol transport
   7-alpha,25-Dihydroxycholesterol [endoplasmic reticulum] ⇌ 7-alpha,25-Dihydroxycholesterol [cytosol]
   Note: unknown mechanism
NJ

89. 27 trihydroxy cholesterol transport
   7-alpha,27-Dihydroxycholesterol [endoplasmic reticulum] ⇌ 7-alpha,27-Dihydroxycholesterol [cytosol]
   Note: unknown mechanism
NJ

90. lipid, flip-flop intracellular transport
   3alpha,7alpha,12alpha-Trihydroxy-5beta-cholestane [cytosol] ⇌ 3alpha,7alpha,12alpha-Trihydroxy-5beta-cholestane [endoplasmic reticulum]
   Evidence: PMID 12840657
   Note: cholesterol precursor, transport by "diffusion" -> actually beleived to be flip-flop mechanism (PMID: 12840657). 
NJ

91. UDPGlcA endoplasmic reticulum transport via UMP antiport
   UDP-D-glucuronate [endoplasmic reticulum] + UMP [cytosol] ⇌ UDP-D-glucuronate [cytosol] + UMP [endoplasmic reticulum]
   Genes: SLC35D1

92. UDP-Glc endoplasmic reticulum transport via CMP antiport
   UDPglucose [cytosol] + UMP [endoplasmic reticulum] ⇌ UDPglucose [endoplasmic reticulum] + UMP [cytosol]

93. UDP-Xyl endoplasmic reticular transport via CMP antiport
   UDP-D-xylose [cytosol] + UMP [endoplasmic reticulum] ⇌ UDP-D-xylose [endoplasmic reticulum] + UMP [cytosol]

94. UDP-GalNAc endoplasmic reticulum transport via CMP antiport
   UDP-N-acetyl-D-galactosamine [cytosol] + UMP [endoplasmic reticulum] ⇌ UDP-N-acetyl-D-galactosamine [endoplasmic reticulum] + UMP [cytosol]
   Genes: SLC35D1